A KEGG organism pathway
Organism: Methylobacterium sp. XJLW (Prokaryotes > Bacteria > Alphaproteobacteria > Methylobacterium)
Derived from the reference map by orthology, which does not show that the pathway is active here.
Only part of this genome's gene assignments is listed here.

[Reactions]
  Pyruvate => (S)-2-Acetolactate. (S)-2-Acetolactate + CO2 <=> 2 Pyruvate (R00226, EC 2.2.1.6). Catalysed by acetolactate synthase I/II/III large subunit: A3862_04090, A3862_05130, A3862_18765, A3862_20250, A3862_26080; acetolactate synthase I/III small subunit: A3862_04085.
  Propanoyl-CoA + Glyoxylate <=> L-erythro-3-Methylmalyl-CoA (R00934, EC 4.1.3.24). Catalysed by malyl-CoA/(S)-citramalyl-CoA lyase: A3862_13170, A3862_22625.
  L-erythro-3-Methylmalyl-CoA <=> 2-Methylfumaryl-CoA. L-erythro-3-Methylmalyl-CoA <=> 2-Methylfumaryl-CoA + H2O (R05076, EC 4.2.1.148). Catalysed by 2-methylfumaryl-CoA hydratase: A3862_09080.
  Itaconyl-CoA <=> Itaconate. Succinyl-CoA + Itaconate <=> Succinate + Itaconyl-CoA (R02407, EC 2.8.3.-). Catalysed by itaconate CoA-transferase: A3862_17525.
  (3S)-Citramalyl-CoA <=> Pyruvate. (3S)-Citramalyl-CoA <=> Acetyl-CoA + Pyruvate (R00237, EC 4.1.3.25). Catalysed by malyl-CoA/(S)-citramalyl-CoA lyase: A3862_13170, A3862_22625.
  (S)-2-Methylmalate <=> (3S)-Citramalyl-CoA. Succinyl-CoA + (S)-2-Methylmalate <=> Succinate + (3S)-Citramalyl-CoA (R03154, EC 2.8.3.22). Catalysed by itaconate CoA-transferase: A3862_17525.

Name of this pathway: C5-Branched dibasic acid metabolism - Methylobacterium sp. XJLW
KEGG pathway metx00660
Class: Metabolism > Carbohydrate metabolism
